4-coumarate degradation (aerobic) in Enterobacter hormaechei
Subsystem of Enterobacter-Hormaechei (paromita98/RECONSTRUCTION-OF-GENOME-SCALE-METABOLIC-MODEL), a genome-scale metabolic model of Enterobacter hormaechei. It holds 4 reactions and 1 gene.

- H+ + O2 + NADPH + 4-Hydroxybenzoate → H2O + NADP + Protocatechuate in the cytosol. 4-hydroxybenzoate,NADPH:oxygen oxidoreductase (3-hydroxylating) (EC 1.14.13.2), no gene assigned. KEGG R01298; MetaNetX MNXR95009.
- H2O + NAD + Protocatechualdehyde ⇌ H+ + NADH + Protocatechuate in the cytosol. Vanillin: NAD oxidoreductase (34dhbald) (EC 1.2.1.67), encoded by NZ_CP035385_1_4301117_4299681.
- ATP + CoA + Ferulate → PPi + H+ + AMP + Feruloyl-CoA in the cytosol. Ferulate:CoA ligase (AMP-forming) (EC 6.2.1.34), no gene assigned. KEGG R02194; MetaNetX MNXR99582.
- H2O + NAD + Vanillin → 2 H+ + NADH + Vanillate in the cytosol. vanillin:NAD oxidoreductase (EC 1.2.1.67), encoded by NZ_CP035385_1_4301117_4299681. KEGG R05699; MetaNetX MNXR105208.